A KEGG organism pathway
Organism: Listeria monocytogenes SLCC5850 (serotype 1/2a) (Prokaryotes > Bacteria > Bacilli > Listeria)
The steps and any description are KEGG's general ones. This genome's genes are matched to them by orthology.

Reaction sequence 1:
1. D-Glyceraldehyde 3-phosphate + Pyruvate <=> 1-Deoxy-D-xylulose 5-phosphate. Pyruvate + D-Glyceraldehyde 3-phosphate <=> 1-Deoxy-D-xylulose 5-phosphate + CO2 (R05636, EC 2.2.1.7). Catalysed by 1-deoxy-D-xylulose-5-phosphate synthase: dxs (LMOSLCC5850_1424).
2. 1-Deoxy-D-xylulose 5-phosphate => 2-C-Methyl-D-erythritol 4-phosphate. 2-C-Methyl-D-erythritol 4-phosphate + NADP+ <=> 1-Deoxy-D-xylulose 5-phosphate + NADPH + H+ (R05688, EC 1.1.1.267). Catalysed by 1-deoxy-D-xylulose-5-phosphate reductoisomerase: dxr (LMOSLCC5850_1376).
3. 2-C-Methyl-D-erythritol 4-phosphate => 4-(Cytidine 5'-diphospho)-2-C-methyl-D-erythritol. 2-C-Methyl-D-erythritol 4-phosphate + CTP <=> 4-(Cytidine 5'-diphospho)-2-C-methyl-D-erythritol + Diphosphate (R05633, EC 2.7.7.60). Catalysed by 2-C-methyl-D-erythritol 4-phosphate cytidylyltransferase: ispD (LMOSLCC5850_0230).
4. 4-(Cytidine 5'-diphospho)-2-C-methyl-D-erythritol => 2-Phospho-4-(cytidine 5'-diphospho)-2-C-methyl-D-erythritol. 4-(Cytidine 5'-diphospho)-2-C-methyl-D-erythritol + ATP <=> 2-Phospho-4-(cytidine 5'-diphospho)-2-C-methyl-D-erythritol + ADP (R05634, EC 2.7.1.148). Catalysed by 4-diphosphocytidyl-2-C-methyl-D-erythritol kinase: ispE (LMOSLCC5850_0184).
5. 2-Phospho-4-(cytidine 5'-diphospho)-2-C-methyl-D-erythritol => 2-C-Methyl-D-erythritol 2,4-cyclodiphosphate. 2-Phospho-4-(cytidine 5'-diphospho)-2-C-methyl-D-erythritol <=> 2-C-Methyl-D-erythritol 2,4-cyclodiphosphate + CMP (R05637, EC 4.6.1.12). Catalysed by 2-C-methyl-D-erythritol 2,4-cyclodiphosphate synthase: ispF (LMOSLCC5850_0231).
6. 2-C-Methyl-D-erythritol 2,4-cyclodiphosphate => 1-Hydroxy-2-methyl-2-butenyl 4-diphosphate. 2-C-Methyl-D-erythritol 2,4-cyclodiphosphate + 2 Reduced ferredoxin <=> 1-Hydroxy-2-methyl-2-butenyl 4-diphosphate + H2O + 2 Oxidized ferredoxin (R08689, EC 1.17.7.1). Catalysed by (E)-4-hydroxy-3-methylbut-2-enyl-diphosphate synthase: ispG (LMOSLCC5850_1501). Alternatively: 1-Hydroxy-2-methyl-2-butenyl 4-diphosphate + H2O + Oxidized flavodoxin <=> 2-C-Methyl-D-erythritol 2,4-cyclodiphosphate + Reduced flavodoxin (R10859, EC 1.17.7.3). Catalysed by (E)-4-hydroxy-3-methylbut-2-enyl-diphosphate synthase: ispG.
7. 1-Hydroxy-2-methyl-2-butenyl 4-diphosphate => Isopentenyl diphosphate. 1-Hydroxy-2-methyl-2-butenyl 4-diphosphate + 2 Reduced ferredoxin + 2 H+ <=> Isopentenyl diphosphate + 2 Oxidized ferredoxin + H2O (R05884, EC 1.17.7.4). Catalysed by 4-hydroxy-3-methylbut-2-en-1-yl diphosphate reductase: ispH (LMOSLCC5850_1511).
8. Isopentenyl diphosphate <=> Dimethylallyl diphosphate (R01123, EC 5.3.3.2). Catalysed by isopentenyl-diphosphate Delta-isomerase: fni (LMOSLCC5850_1442).

Reaction sequence 2:
1. Dimethylallyl diphosphate + Isopentenyl diphosphate => Geranyl diphosphate. Dimethylallyl diphosphate + Isopentenyl diphosphate <=> Diphosphate + Geranyl diphosphate (R01658, EC 2.5.1.1). Catalysed by geranylgeranyl diphosphate synthase, type II: LMOSLCC5850_1422.
2. Geranyl diphosphate + Isopentenyl diphosphate => trans,trans-Farnesyl diphosphate. Geranyl diphosphate + Isopentenyl diphosphate <=> Diphosphate + trans,trans-Farnesyl diphosphate (R02003, EC 2.5.1.10). Catalysed by geranylgeranyl diphosphate synthase, type II: LMOSLCC5850_1422.
3. trans,trans-Farnesyl diphosphate + Isopentenyl diphosphate => Geranylgeranyl diphosphate. trans,trans-Farnesyl diphosphate + Isopentenyl diphosphate <=> Diphosphate + Geranylgeranyl diphosphate (R02061, EC 2.5.1.29). Catalysed by geranylgeranyl diphosphate synthase, type II: LMOSLCC5850_1422.

Reaction sequence 3 (genes listed for only part of it):
1. Acetyl-CoA <=> Acetoacetyl-CoA. 2 Acetyl-CoA <=> CoA + Acetoacetyl-CoA (R00238, EC 2.3.1.9). Catalysed by acetyl-CoA C-acetyltransferase: LMOSLCC5850_1473.
2. Acetoacetyl-CoA + Acetyl-CoA => (S)-3-Hydroxy-3-methylglutaryl-CoA. (S)-3-Hydroxy-3-methylglutaryl-CoA + CoA <=> Acetyl-CoA + H2O + Acetoacetyl-CoA (R01978, EC 2.3.3.10). Catalysed by hydroxymethylglutaryl-CoA synthase: mvaS (LMOSLCC5850_1474).
3. (S)-3-Hydroxy-3-methylglutaryl-CoA => (R)-Mevalonate. Reaction R02082. No gene is listed for this step.
4. (R)-Mevalonate => (R)-5-Phosphomevalonate. ATP + (R)-Mevalonate <=> ADP + (R)-5-Phosphomevalonate (R02245, EC 2.7.1.36). Catalysed by mevalonate kinase: mvk (LMOSLCC5850_0011).
5. (R)-5-Phosphomevalonate => (R)-5-Diphosphomevalonate. ATP + (R)-5-Phosphomevalonate <=> ADP + (R)-5-Diphosphomevalonate (R03245, EC 2.7.4.2). Catalysed by phosphomevalonate kinase: LMOSLCC5850_0012.
6. (R)-5-Diphosphomevalonate => Isopentenyl diphosphate. Reaction R01121. No gene is listed for this step.
7. Isopentenyl diphosphate <=> Dimethylallyl diphosphate. Reaction R01123 (fni), as in step 8 of reaction sequence 1.

Further reactions:
* (S)-3-Hydroxy-3-methylglutaryl-CoA <=> (R)-Mevalonate. (R)-Mevalonate + CoA + 2 NAD+ <=> (S)-3-Hydroxy-3-methylglutaryl-CoA + 2 NADH + 2 H+ (R02081, EC 1.1.1.88). Catalysed by hydroxymethylglutaryl-CoA reductase: LMOSLCC5850_0825.
* 1-Hydroxy-2-methyl-2-butenyl 4-diphosphate => Dimethylallyl diphosphate. Dimethylallyl diphosphate + 2 Oxidized ferredoxin + H2O <=> 1-Hydroxy-2-methyl-2-butenyl 4-diphosphate + 2 Reduced ferredoxin + 2 H+ (R08210, EC 1.17.7.4). Catalysed by 4-hydroxy-3-methylbut-2-en-1-yl diphosphate reductase: ispH.
* trans,trans-Farnesyl diphosphate => di-trans,poly-cis-Undecaprenyl diphosphate. trans,trans-Farnesyl diphosphate + 8 Isopentenyl diphosphate <=> di-trans,poly-cis-Undecaprenyl diphosphate + 8 Diphosphate (R06447, EC 2.5.1.31). Catalysed by undecaprenyl diphosphate synthase: uppS (LMOSLCC5850_1374).
* trans,trans-Farnesyl diphosphate => all-trans-Heptaprenyl diphosphate. trans,trans-Farnesyl diphosphate + 4 Isopentenyl diphosphate <=> all-trans-Heptaprenyl diphosphate + 4 Diphosphate (R09247, EC 2.5.1.30). Catalysed by heptaprenyl diphosphate synthase component 1: hepS (LMOSLCC5850_1994); heptaprenyl diphosphate synthase component 2: hepT (LMOSLCC5850_1992).

Compounds on the reference map, across all species:
Pyruvate; Acetyl-CoA; D-Glyceraldehyde 3-phosphate; Isopentenyl diphosphate; Dimethylallyl diphosphate; Acetoacetyl-CoA; Geranyl diphosphate; Geranylgeranyl diphosphate; (S)-3-Hydroxy-3-methylglutaryl-CoA; (R)-Mevalonate; trans,trans-Farnesyl diphosphate; (R)-5-Phosphomevalonate; (2E,6E)-Farnesol; (R)-5-Diphosphomevalonate; all-trans-Hexaprenyl diphosphate; cis-1,4-Polyisoprene; 2-trans,6-trans-Farnesal; all-trans-Nonaprenyl diphosphate; all-trans-Octaprenyl diphosphate; all-trans-Heptaprenyl diphosphate; Protein C-terminal S-farnesyl-L-cysteine; di-trans,poly-cis-Undecaprenyl diphosphate; Protein C-terminal S-farnesyl-L-cysteine methyl ester; Phytyl diphosphate; ditrans,polycis-Polyprenyl diphosphate; Polyprenol; 2-C-Methyl-D-erythritol 4-phosphate; 4-(Cytidine 5'-diphospho)-2-C-methyl-D-erythritol; 2-Phospho-4-(cytidine 5'-diphospho)-2-C-methyl-D-erythritol; 1-Deoxy-D-xylulose 5-phosphate; 2-C-Methyl-D-erythritol 2,4-cyclodiphosphate; 1-Hydroxy-2-methyl-2-butenyl 4-diphosphate; Isoprene; 2-cis,6-trans-Farnesyl diphosphate; all-trans-Decaprenyl diphosphate; trans,octacis-Decaprenyl diphosphate; Farnesylcysteine; 2-cis,6-cis-Farnesyl diphosphate; tritrans,heptacis-Undecaprenyl diphosphate; trans,polycis-Polyprenyl diphosphate; S-Farnesyl protein; trans,trans-Farnesyl phosphate; Isopentenyl phosphate; (R)-Mevalonate 3-phosphate; (R)-Mevalonate 3,5-bisphosphate; trans-Anhydromevalonate 5-phosphate

This pathway is Terpenoid backbone biosynthesis - Listeria monocytogenes SLCC5850 (serotype 1/2a).
KEGG pathway lmoc00900
Class: Metabolism > Metabolism of terpenoids and polyketides

Terpenoids, also known as isoprenoids, are a large class of natural products consisting of isoprene (C5) units. There are two biosynthetic pathways, the mevalonate pathway and the non-mevalonate pathway or the MEP/DOXP pathway, for the terpenoid building blocks: isopentenyl diphosphate (IPP) and dimethylallyl diphosphate (DMAPP). The action of prenyltransferases then generates higher-order building blocks: geranyl diphosphate (GPP), farsenyl diphosphate (FPP), and geranylgeranyl diphosphate (GGPP), which are the precursors of monoterpenoids (C10), sesquiterpenoids (C15), and diterpenoids (C20), respectively. Condensation of these building blocks gives rise to the precursors of sterols (C30) and carotenoids (C40). The MEP/DOXP pathway is absent in higher animals and fungi, but in green plants the MEP/DOXP and mevalonate pathways co-exist in separate cellular compartments. The MEP/DOXP pathway, operating in the plastids, is responsible for the formation of essential oil monoterpenes and linalyl acetate, some sesquiterpenes, diterpenes, and carotenoids and phytol. The mevalonate pathway, operating in the cytosol, gives rise to triterpenes, sterols, and most sesquiterpenes.

Modules complete in this genome:
* C10-C20 isoprenoid biosynthesis, bacteria (M00364)
* C5 isoprenoid biosynthesis, non-mevalonate pathway (M00096)

Related pathways:
* Glycolysis / Gluconeogenesis; Ubiquinone and other terpenoid-quinone biosynthesis; Cysteine and methionine metabolism; Carotenoid biosynthesis
